Transport in Saccharomyces cerevisiae S288C (part 4 of 47)
Subsystem of modelSCE_Glucoseoxidase (edkerk/pcSecYeastSpecies), a genome-scale metabolic model of Saccharomyces cerevisiae S288C. It holds 9745 reactions and 290 genes.
The model file names no subsystems; reactions are grouped by the subsystem or pathway that their identifiers have in BiGG, VMH, KEGG or MetaCyc, so a group may be only a fragment of its pathway.

749. IPC synthase (PI (1-16:1, 2-16:1) ceramide-2 (C24)) (r_3461)
   ceramide-2 (C24) [Golgi] + 1-phosphatidyl-1D-myo-inositol (1-16:1, 2-16:1) [Golgi membrane] -> inositol-P-ceramide B (C24) [Golgi] + diglyceride (1-16:1, 2-16:1) [Golgi membrane]
   Genes: KEI1 and AUR1

750. IPC synthase (PI (1-16:1, 2-16:1) ceramide-2 (C26)) (r_3469)
   ceramide-2 (C26) [Golgi] + 1-phosphatidyl-1D-myo-inositol (1-16:1, 2-16:1) [Golgi membrane] -> inositol-P-ceramide B (C26) [Golgi] + diglyceride (1-16:1, 2-16:1) [Golgi membrane]
   Genes: KEI1 and AUR1

751. IPC synthase (PI (1-16:1, 2-16:1) ceramide-4 (C24)) (r_3493)
   ceramide-4 (C24) [Golgi] + 1-phosphatidyl-1D-myo-inositol (1-16:1, 2-16:1) [Golgi membrane] -> inositol-P-ceramide D (C24) [Golgi] + diglyceride (1-16:1, 2-16:1) [Golgi membrane]
   Genes: KEI1 and AUR1

752. IPC synthase (PI (1-16:1, 2-16:1) ceramide-4 (C26)) (r_3501)
   ceramide-4 (C26) [Golgi] + 1-phosphatidyl-1D-myo-inositol (1-16:1, 2-16:1) [Golgi membrane] -> inositol-P-ceramide D (C26) [Golgi] + diglyceride (1-16:1, 2-16:1) [Golgi membrane]
   Genes: KEI1 and AUR1

753. 1-phosphatidyl-1D-myo-inositol (1-16:1, 2-16:1) transport, ER membrane-vacuolar membrane (r_3838)
   1-phosphatidyl-1D-myo-inositol (1-16:1, 2-16:1) [endoplasmic reticulum membrane] <-> 1-phosphatidyl-1D-myo-inositol (1-16:1, 2-16:1) [vacuolar membrane]

754. 1-phosphatidyl-1D-myo-inositol (1-16:1, 2-16:1) transport, ER membrane-cell envelope (r_3870)
   1-phosphatidyl-1D-myo-inositol (1-16:1, 2-16:1) [endoplasmic reticulum membrane] <-> 1-phosphatidyl-1D-myo-inositol (1-16:1, 2-16:1) [cell envelope]

755. 1-phosphatidyl-1D-myo-inositol (1-16:1, 2-16:1) transport, ER membrane-nucleus (r_3930)
   1-phosphatidyl-1D-myo-inositol (1-16:1, 2-16:1) [endoplasmic reticulum membrane] <-> 1-phosphatidyl-1D-myo-inositol (1-16:1, 2-16:1) [nucleus]

756. 1-phosphatidyl-1D-myo-inositol (1-18:0, 2-16:1) transport, cytoplasm-ER membrane (r_3564)
   1-phosphatidyl-1D-myo-inositol (1-18:0, 2-16:1) [cytoplasm] <-> 1-phosphatidyl-1D-myo-inositol (1-18:0, 2-16:1) [endoplasmic reticulum membrane]

757. 1-phosphatidyl-1D-myo-inositol (1-18:0, 2-16:1) transport, ER membrane-Golgi membrane (r_3807)
   1-phosphatidyl-1D-myo-inositol (1-18:0, 2-16:1) [endoplasmic reticulum membrane] <-> 1-phosphatidyl-1D-myo-inositol (1-18:0, 2-16:1) [Golgi membrane]

758. inositolphosphotransferase (PI (1-18:0, 2-16:1) MIPC-A (C24)) (r_3350)
   mannosylinositol phosphorylceramide A (C24) [Golgi] + 1-phosphatidyl-1D-myo-inositol (1-18:0, 2-16:1) [Golgi membrane] -> inositol phosphomannosylinositol phosphoceramide A (C24) [Golgi] + diglyceride (1-18:0, 2-16:1) [Golgi membrane]
   Genes: IPT1

759. inositolphosphotransferase (PI (1-18:0, 2-16:1) MIPC-A (C26)) (r_3358)
   mannosylinositol phosphorylceramide A (C26) [Golgi] + 1-phosphatidyl-1D-myo-inositol (1-18:0, 2-16:1) [Golgi membrane] -> inositol phosphomannosylinositol phosphoceramide A (C26) [Golgi] + diglyceride (1-18:0, 2-16:1) [Golgi membrane]
   Genes: IPT1

760. inositolphosphotransferase (PI (1-18:0, 2-16:1) MIPC-B' (C24)) (r_3366)
   mannosylinositol phosphorylceramide B' (C24) [Golgi] + 1-phosphatidyl-1D-myo-inositol (1-18:0, 2-16:1) [Golgi membrane] -> inositol phosphomannosylinositol phosphoceramide B' (C24) [Golgi] + diglyceride (1-18:0, 2-16:1) [Golgi membrane]
   Genes: IPT1

761. inositolphosphotransferase (PI (1-18:0, 2-16:1) MIPC-B' (C26)) (r_3374)
   mannosylinositol phosphorylceramide B' (C26) [Golgi] + 1-phosphatidyl-1D-myo-inositol (1-18:0, 2-16:1) [Golgi membrane] -> inositol phosphomannosylinositol phosphoceramide B' (C26) [Golgi] + diglyceride (1-18:0, 2-16:1) [Golgi membrane]
   Genes: IPT1

762. inositolphosphotransferase (PI (1-18:0, 2-16:1) MIPC-B (C24)) (r_3382)
   mannosylinositol phosphorylceramide B (C24) [Golgi] + 1-phosphatidyl-1D-myo-inositol (1-18:0, 2-16:1) [Golgi membrane] -> inositol phosphomannosylinositol phosphoceramide B (C24) [Golgi] + diglyceride (1-18:0, 2-16:1) [Golgi membrane]
   Genes: IPT1

763. inositolphosphotransferase (PI (1-18:0, 2-16:1) MIPC-B (C26)) (r_3390)
   mannosylinositol phosphorylceramide B (C26) [Golgi] + 1-phosphatidyl-1D-myo-inositol (1-18:0, 2-16:1) [Golgi membrane] -> inositol phosphomannosylinositol phosphoceramide B (C26) [Golgi] + diglyceride (1-18:0, 2-16:1) [Golgi membrane]
   Genes: IPT1

764. inositolphosphotransferase (PI (1-18:0, 2-16:1) MIPC-C (C24)) (r_3398)
   mannosylinositol phosphorylceramide C (C24) [Golgi] + 1-phosphatidyl-1D-myo-inositol (1-18:0, 2-16:1) [Golgi membrane] -> inositol phosphomannosylinositol phosphoceramide C (C24) [Golgi] + diglyceride (1-18:0, 2-16:1) [Golgi membrane]
   Genes: IPT1

765. inositolphosphotransferase (PI (1-18:0, 2-16:1) MIPC-C (C26)) (r_3406)
   mannosylinositol phosphorylceramide C (C26) [Golgi] + 1-phosphatidyl-1D-myo-inositol (1-18:0, 2-16:1) [Golgi membrane] -> inositol phosphomannosylinositol phosphoceramide C (C26) [Golgi] + diglyceride (1-18:0, 2-16:1) [Golgi membrane]
   Genes: IPT1

766. inositolphosphotransferase (PI (1-18:0, 2-16:1) MIPC-D (C24)) (r_3414)
   mannosylinositol phosphorylceramide D (C24) [Golgi] + 1-phosphatidyl-1D-myo-inositol (1-18:0, 2-16:1) [Golgi membrane] -> inositol phosphomannosylinositol phosphoceramide D (C24) [Golgi] + diglyceride (1-18:0, 2-16:1) [Golgi membrane]
   Genes: IPT1

767. inositolphosphotransferase (PI (1-18:0, 2-16:1) MIPC-D (C26)) (r_3422)
   mannosylinositol phosphorylceramide D (C26) [Golgi] + 1-phosphatidyl-1D-myo-inositol (1-18:0, 2-16:1) [Golgi membrane] -> inositol phosphomannosylinositol phosphoceramide D (C26) [Golgi] + diglyceride (1-18:0, 2-16:1) [Golgi membrane]
   Genes: IPT1

768. IPC synthase (PI (1-18:0, 2-16:1) ceramide-1 (C24)) (r_3430)
   ceramide-1 (C24) [Golgi] + 1-phosphatidyl-1D-myo-inositol (1-18:0, 2-16:1) [Golgi membrane] -> inositol-P-ceramide A (C24) [Golgi] + diglyceride (1-18:0, 2-16:1) [Golgi membrane]
   Genes: KEI1 and AUR1

769. IPC synthase (PI (1-18:0, 2-16:1) ceramide-1 (C26)) (r_3438)
   ceramide-1 (C26) [Golgi] + 1-phosphatidyl-1D-myo-inositol (1-18:0, 2-16:1) [Golgi membrane] -> inositol-P-ceramide A (C26) [Golgi] + diglyceride (1-18:0, 2-16:1) [Golgi membrane]
   Genes: KEI1 and AUR1

770. IPC synthase (PI (1-18:0, 2-16:1) ceramide-2 (C24)) (r_3462)
   ceramide-2 (C24) [Golgi] + 1-phosphatidyl-1D-myo-inositol (1-18:0, 2-16:1) [Golgi membrane] -> inositol-P-ceramide B (C24) [Golgi] + diglyceride (1-18:0, 2-16:1) [Golgi membrane]
   Genes: KEI1 and AUR1

771. IPC synthase (PI (1-18:0, 2-16:1) ceramide-2 (C26)) (r_3470)
   ceramide-2 (C26) [Golgi] + 1-phosphatidyl-1D-myo-inositol (1-18:0, 2-16:1) [Golgi membrane] -> inositol-P-ceramide B (C26) [Golgi] + diglyceride (1-18:0, 2-16:1) [Golgi membrane]
   Genes: KEI1 and AUR1

772. IPC synthase (PI (1-18:0, 2-16:1) ceramide-4 (C24)) (r_3494)
   ceramide-4 (C24) [Golgi] + 1-phosphatidyl-1D-myo-inositol (1-18:0, 2-16:1) [Golgi membrane] -> inositol-P-ceramide D (C24) [Golgi] + diglyceride (1-18:0, 2-16:1) [Golgi membrane]
   Genes: KEI1 and AUR1

773. IPC synthase (PI (1-18:0, 2-16:1) ceramide-4 (C26)) (r_3502)
   ceramide-4 (C26) [Golgi] + 1-phosphatidyl-1D-myo-inositol (1-18:0, 2-16:1) [Golgi membrane] -> inositol-P-ceramide D (C26) [Golgi] + diglyceride (1-18:0, 2-16:1) [Golgi membrane]
   Genes: KEI1 and AUR1

774. 1-phosphatidyl-1D-myo-inositol (1-18:0, 2-16:1) transport, ER membrane-vacuolar membrane (r_3839)
   1-phosphatidyl-1D-myo-inositol (1-18:0, 2-16:1) [endoplasmic reticulum membrane] <-> 1-phosphatidyl-1D-myo-inositol (1-18:0, 2-16:1) [vacuolar membrane]

775. 1-phosphatidyl-1D-myo-inositol (1-18:0, 2-16:1) transport, ER membrane-cell envelope (r_3871)
   1-phosphatidyl-1D-myo-inositol (1-18:0, 2-16:1) [endoplasmic reticulum membrane] <-> 1-phosphatidyl-1D-myo-inositol (1-18:0, 2-16:1) [cell envelope]

776. 1-phosphatidyl-1D-myo-inositol (1-18:0, 2-16:1) transport, ER membrane-nucleus (r_3931)
   1-phosphatidyl-1D-myo-inositol (1-18:0, 2-16:1) [endoplasmic reticulum membrane] <-> 1-phosphatidyl-1D-myo-inositol (1-18:0, 2-16:1) [nucleus]

777. 1-phosphatidyl-1D-myo-inositol (1-18:1, 2-16:1) transport, cytoplasm-ER membrane (r_3565)
   1-phosphatidyl-1D-myo-inositol (1-18:1, 2-16:1) [cytoplasm] <-> 1-phosphatidyl-1D-myo-inositol (1-18:1, 2-16:1) [endoplasmic reticulum membrane]

778. 1-phosphatidyl-1D-myo-inositol (1-18:1, 2-16:1) transport, ER membrane-Golgi membrane (r_3808)
   1-phosphatidyl-1D-myo-inositol (1-18:1, 2-16:1) [endoplasmic reticulum membrane] <-> 1-phosphatidyl-1D-myo-inositol (1-18:1, 2-16:1) [Golgi membrane]

779. inositolphosphotransferase (PI (1-18:1, 2-16:1) MIPC-A (C24)) (r_3351)
   mannosylinositol phosphorylceramide A (C24) [Golgi] + 1-phosphatidyl-1D-myo-inositol (1-18:1, 2-16:1) [Golgi membrane] -> inositol phosphomannosylinositol phosphoceramide A (C24) [Golgi] + diglyceride (1-18:1, 2-16:1) [Golgi membrane]
   Genes: IPT1

780. inositolphosphotransferase (PI (1-18:1, 2-16:1) MIPC-A (C26)) (r_3359)
   mannosylinositol phosphorylceramide A (C26) [Golgi] + 1-phosphatidyl-1D-myo-inositol (1-18:1, 2-16:1) [Golgi membrane] -> inositol phosphomannosylinositol phosphoceramide A (C26) [Golgi] + diglyceride (1-18:1, 2-16:1) [Golgi membrane]
   Genes: IPT1

781. inositolphosphotransferase (PI (1-18:1, 2-16:1) MIPC-B' (C24)) (r_3367)
   mannosylinositol phosphorylceramide B' (C24) [Golgi] + 1-phosphatidyl-1D-myo-inositol (1-18:1, 2-16:1) [Golgi membrane] -> inositol phosphomannosylinositol phosphoceramide B' (C24) [Golgi] + diglyceride (1-18:1, 2-16:1) [Golgi membrane]
   Genes: IPT1

782. inositolphosphotransferase (PI (1-18:1, 2-16:1) MIPC-B' (C26)) (r_3375)
   mannosylinositol phosphorylceramide B' (C26) [Golgi] + 1-phosphatidyl-1D-myo-inositol (1-18:1, 2-16:1) [Golgi membrane] -> inositol phosphomannosylinositol phosphoceramide B' (C26) [Golgi] + diglyceride (1-18:1, 2-16:1) [Golgi membrane]
   Genes: IPT1

783. inositolphosphotransferase (PI (1-18:1, 2-16:1) MIPC-B (C24)) (r_3383)
   mannosylinositol phosphorylceramide B (C24) [Golgi] + 1-phosphatidyl-1D-myo-inositol (1-18:1, 2-16:1) [Golgi membrane] -> inositol phosphomannosylinositol phosphoceramide B (C24) [Golgi] + diglyceride (1-18:1, 2-16:1) [Golgi membrane]
   Genes: IPT1

784. inositolphosphotransferase (PI (1-18:1, 2-16:1) MIPC-B (C26)) (r_3391)
   mannosylinositol phosphorylceramide B (C26) [Golgi] + 1-phosphatidyl-1D-myo-inositol (1-18:1, 2-16:1) [Golgi membrane] -> inositol phosphomannosylinositol phosphoceramide B (C26) [Golgi] + diglyceride (1-18:1, 2-16:1) [Golgi membrane]
   Genes: IPT1

785. inositolphosphotransferase (PI (1-18:1, 2-16:1) MIPC-C (C24)) (r_3399)
   mannosylinositol phosphorylceramide C (C24) [Golgi] + 1-phosphatidyl-1D-myo-inositol (1-18:1, 2-16:1) [Golgi membrane] -> inositol phosphomannosylinositol phosphoceramide C (C24) [Golgi] + diglyceride (1-18:1, 2-16:1) [Golgi membrane]
   Genes: IPT1

786. inositolphosphotransferase (PI (1-18:1, 2-16:1) MIPC-C (C26)) (r_3407)
   mannosylinositol phosphorylceramide C (C26) [Golgi] + 1-phosphatidyl-1D-myo-inositol (1-18:1, 2-16:1) [Golgi membrane] -> inositol phosphomannosylinositol phosphoceramide C (C26) [Golgi] + diglyceride (1-18:1, 2-16:1) [Golgi membrane]
   Genes: IPT1

787. inositolphosphotransferase (PI (1-18:1, 2-16:1) MIPC-D (C24)) (r_3415)
   mannosylinositol phosphorylceramide D (C24) [Golgi] + 1-phosphatidyl-1D-myo-inositol (1-18:1, 2-16:1) [Golgi membrane] -> inositol phosphomannosylinositol phosphoceramide D (C24) [Golgi] + diglyceride (1-18:1, 2-16:1) [Golgi membrane]
   Genes: IPT1

788. inositolphosphotransferase (PI (1-18:1, 2-16:1) MIPC-D (C26)) (r_3423)
   mannosylinositol phosphorylceramide D (C26) [Golgi] + 1-phosphatidyl-1D-myo-inositol (1-18:1, 2-16:1) [Golgi membrane] -> inositol phosphomannosylinositol phosphoceramide D (C26) [Golgi] + diglyceride (1-18:1, 2-16:1) [Golgi membrane]
   Genes: IPT1

789. IPC synthase (PI (1-18:1, 2-16:1) ceramide-1 (C24)) (r_3431)
   ceramide-1 (C24) [Golgi] + 1-phosphatidyl-1D-myo-inositol (1-18:1, 2-16:1) [Golgi membrane] -> inositol-P-ceramide A (C24) [Golgi] + diglyceride (1-18:1, 2-16:1) [Golgi membrane]
   Genes: KEI1 and AUR1

790. IPC synthase (PI (1-18:1, 2-16:1) ceramide-1 (C26)) (r_3439)
   ceramide-1 (C26) [Golgi] + 1-phosphatidyl-1D-myo-inositol (1-18:1, 2-16:1) [Golgi membrane] -> inositol-P-ceramide A (C26) [Golgi] + diglyceride (1-18:1, 2-16:1) [Golgi membrane]
   Genes: KEI1 and AUR1

791. IPC synthase (PI (1-18:1, 2-16:1) ceramide-2 (C24)) (r_3463)
   ceramide-2 (C24) [Golgi] + 1-phosphatidyl-1D-myo-inositol (1-18:1, 2-16:1) [Golgi membrane] -> inositol-P-ceramide B (C24) [Golgi] + diglyceride (1-18:1, 2-16:1) [Golgi membrane]
   Genes: KEI1 and AUR1

792. IPC synthase (PI (1-18:1, 2-16:1) ceramide-2 (C26)) (r_3471)
   ceramide-2 (C26) [Golgi] + 1-phosphatidyl-1D-myo-inositol (1-18:1, 2-16:1) [Golgi membrane] -> inositol-P-ceramide B (C26) [Golgi] + diglyceride (1-18:1, 2-16:1) [Golgi membrane]
   Genes: KEI1 and AUR1

793. IPC synthase (PI (1-18:1, 2-16:1) ceramide-4 (C24)) (r_3495)
   ceramide-4 (C24) [Golgi] + 1-phosphatidyl-1D-myo-inositol (1-18:1, 2-16:1) [Golgi membrane] -> inositol-P-ceramide D (C24) [Golgi] + diglyceride (1-18:1, 2-16:1) [Golgi membrane]
   Genes: KEI1 and AUR1

794. IPC synthase (PI (1-18:1, 2-16:1) ceramide-4 (C26)) (r_3503)
   ceramide-4 (C26) [Golgi] + 1-phosphatidyl-1D-myo-inositol (1-18:1, 2-16:1) [Golgi membrane] -> inositol-P-ceramide D (C26) [Golgi] + diglyceride (1-18:1, 2-16:1) [Golgi membrane]
   Genes: KEI1 and AUR1

795. 1-phosphatidyl-1D-myo-inositol (1-18:1, 2-16:1) transport, ER membrane-vacuolar membrane (r_3840)
   1-phosphatidyl-1D-myo-inositol (1-18:1, 2-16:1) [endoplasmic reticulum membrane] <-> 1-phosphatidyl-1D-myo-inositol (1-18:1, 2-16:1) [vacuolar membrane]

796. 1-phosphatidyl-1D-myo-inositol (1-18:1, 2-16:1) transport, ER membrane-cell envelope (r_3872)
   1-phosphatidyl-1D-myo-inositol (1-18:1, 2-16:1) [endoplasmic reticulum membrane] <-> 1-phosphatidyl-1D-myo-inositol (1-18:1, 2-16:1) [cell envelope]

797. 1-phosphatidyl-1D-myo-inositol (1-18:1, 2-16:1) transport, ER membrane-nucleus (r_3932)
   1-phosphatidyl-1D-myo-inositol (1-18:1, 2-16:1) [endoplasmic reticulum membrane] <-> 1-phosphatidyl-1D-myo-inositol (1-18:1, 2-16:1) [nucleus]

798. 1-phosphatidyl-1D-myo-inositol (1-16:0, 2-18:1) transport, cytoplasm-ER membrane (r_3566)
   1-phosphatidyl-1D-myo-inositol (1-16:0, 2-18:1) [cytoplasm] <-> 1-phosphatidyl-1D-myo-inositol (1-16:0, 2-18:1) [endoplasmic reticulum membrane]

799. 1-phosphatidyl-1D-myo-inositol (1-16:0, 2-18:1) transport, ER membrane-Golgi membrane (r_3809)
   1-phosphatidyl-1D-myo-inositol (1-16:0, 2-18:1) [endoplasmic reticulum membrane] <-> 1-phosphatidyl-1D-myo-inositol (1-16:0, 2-18:1) [Golgi membrane]

800. inositolphosphotransferase (PI (1-16:0, 2-18:1) MIPC-A (C24)) (r_3352)
   mannosylinositol phosphorylceramide A (C24) [Golgi] + 1-phosphatidyl-1D-myo-inositol (1-16:0, 2-18:1) [Golgi membrane] -> inositol phosphomannosylinositol phosphoceramide A (C24) [Golgi] + diglyceride (1-16:0, 2-18:1) [Golgi membrane]
   Genes: IPT1

801. inositolphosphotransferase (PI (1-16:0, 2-18:1) MIPC-A (C26)) (r_3360)
   mannosylinositol phosphorylceramide A (C26) [Golgi] + 1-phosphatidyl-1D-myo-inositol (1-16:0, 2-18:1) [Golgi membrane] -> inositol phosphomannosylinositol phosphoceramide A (C26) [Golgi] + diglyceride (1-16:0, 2-18:1) [Golgi membrane]
   Genes: IPT1

802. inositolphosphotransferase (PI (1-16:0, 2-18:1) MIPC-B' (C24)) (r_3368)
   mannosylinositol phosphorylceramide B' (C24) [Golgi] + 1-phosphatidyl-1D-myo-inositol (1-16:0, 2-18:1) [Golgi membrane] -> inositol phosphomannosylinositol phosphoceramide B' (C24) [Golgi] + diglyceride (1-16:0, 2-18:1) [Golgi membrane]
   Genes: IPT1

803. inositolphosphotransferase (PI (1-16:0, 2-18:1) MIPC-B' (C26)) (r_3376)
   mannosylinositol phosphorylceramide B' (C26) [Golgi] + 1-phosphatidyl-1D-myo-inositol (1-16:0, 2-18:1) [Golgi membrane] -> inositol phosphomannosylinositol phosphoceramide B' (C26) [Golgi] + diglyceride (1-16:0, 2-18:1) [Golgi membrane]
   Genes: IPT1

804. inositolphosphotransferase (PI (1-16:0, 2-18:1) MIPC-B (C24)) (r_3384)
   mannosylinositol phosphorylceramide B (C24) [Golgi] + 1-phosphatidyl-1D-myo-inositol (1-16:0, 2-18:1) [Golgi membrane] -> inositol phosphomannosylinositol phosphoceramide B (C24) [Golgi] + diglyceride (1-16:0, 2-18:1) [Golgi membrane]
   Genes: IPT1

805. inositolphosphotransferase (PI (1-16:0, 2-18:1) MIPC-B (C26)) (r_3392)
   mannosylinositol phosphorylceramide B (C26) [Golgi] + 1-phosphatidyl-1D-myo-inositol (1-16:0, 2-18:1) [Golgi membrane] -> inositol phosphomannosylinositol phosphoceramide B (C26) [Golgi] + diglyceride (1-16:0, 2-18:1) [Golgi membrane]
   Genes: IPT1

806. inositolphosphotransferase (PI (1-16:0, 2-18:1) MIPC-C (C24)) (r_3400)
   mannosylinositol phosphorylceramide C (C24) [Golgi] + 1-phosphatidyl-1D-myo-inositol (1-16:0, 2-18:1) [Golgi membrane] -> inositol phosphomannosylinositol phosphoceramide C (C24) [Golgi] + diglyceride (1-16:0, 2-18:1) [Golgi membrane]
   Genes: IPT1

807. inositolphosphotransferase (PI (1-16:0, 2-18:1) MIPC-C (C26)) (r_3408)
   mannosylinositol phosphorylceramide C (C26) [Golgi] + 1-phosphatidyl-1D-myo-inositol (1-16:0, 2-18:1) [Golgi membrane] -> inositol phosphomannosylinositol phosphoceramide C (C26) [Golgi] + diglyceride (1-16:0, 2-18:1) [Golgi membrane]
   Genes: IPT1

808. inositolphosphotransferase (PI (1-16:0, 2-18:1) MIPC-D (C24)) (r_3416)
   mannosylinositol phosphorylceramide D (C24) [Golgi] + 1-phosphatidyl-1D-myo-inositol (1-16:0, 2-18:1) [Golgi membrane] -> inositol phosphomannosylinositol phosphoceramide D (C24) [Golgi] + diglyceride (1-16:0, 2-18:1) [Golgi membrane]
   Genes: IPT1

809. inositolphosphotransferase (PI (1-16:0, 2-18:1) MIPC-D (C26)) (r_3424)
   mannosylinositol phosphorylceramide D (C26) [Golgi] + 1-phosphatidyl-1D-myo-inositol (1-16:0, 2-18:1) [Golgi membrane] -> inositol phosphomannosylinositol phosphoceramide D (C26) [Golgi] + diglyceride (1-16:0, 2-18:1) [Golgi membrane]
   Genes: IPT1

810. IPC synthase (PI (1-16:0, 2-18:1) ceramide-1 (C24)) (r_3432)
   ceramide-1 (C24) [Golgi] + 1-phosphatidyl-1D-myo-inositol (1-16:0, 2-18:1) [Golgi membrane] -> inositol-P-ceramide A (C24) [Golgi] + diglyceride (1-16:0, 2-18:1) [Golgi membrane]
   Genes: KEI1 and AUR1

811. IPC synthase (PI (1-16:0, 2-18:1) ceramide-1 (C26)) (r_3440)
   ceramide-1 (C26) [Golgi] + 1-phosphatidyl-1D-myo-inositol (1-16:0, 2-18:1) [Golgi membrane] -> inositol-P-ceramide A (C26) [Golgi] + diglyceride (1-16:0, 2-18:1) [Golgi membrane]
   Genes: KEI1 and AUR1

812. IPC synthase (PI (1-16:0, 2-18:1) ceramide-2 (C24)) (r_3464)
   ceramide-2 (C24) [Golgi] + 1-phosphatidyl-1D-myo-inositol (1-16:0, 2-18:1) [Golgi membrane] -> inositol-P-ceramide B (C24) [Golgi] + diglyceride (1-16:0, 2-18:1) [Golgi membrane]
   Genes: KEI1 and AUR1

813. IPC synthase (PI (1-16:0, 2-18:1) ceramide-2 (C26)) (r_3472)
   ceramide-2 (C26) [Golgi] + 1-phosphatidyl-1D-myo-inositol (1-16:0, 2-18:1) [Golgi membrane] -> inositol-P-ceramide B (C26) [Golgi] + diglyceride (1-16:0, 2-18:1) [Golgi membrane]
   Genes: KEI1 and AUR1

814. IPC synthase (PI (1-16:0, 2-18:1) ceramide-4 (C24)) (r_3496)
   ceramide-4 (C24) [Golgi] + 1-phosphatidyl-1D-myo-inositol (1-16:0, 2-18:1) [Golgi membrane] -> inositol-P-ceramide D (C24) [Golgi] + diglyceride (1-16:0, 2-18:1) [Golgi membrane]
   Genes: KEI1 and AUR1

815. IPC synthase (PI (1-16:0, 2-18:1) ceramide-4 (C26)) (r_3504)
   ceramide-4 (C26) [Golgi] + 1-phosphatidyl-1D-myo-inositol (1-16:0, 2-18:1) [Golgi membrane] -> inositol-P-ceramide D (C26) [Golgi] + diglyceride (1-16:0, 2-18:1) [Golgi membrane]
   Genes: KEI1 and AUR1

816. 1-phosphatidyl-1D-myo-inositol (1-16:0, 2-18:1) transport, ER membrane-vacuolar membrane (r_3841)
   1-phosphatidyl-1D-myo-inositol (1-16:0, 2-18:1) [endoplasmic reticulum membrane] <-> 1-phosphatidyl-1D-myo-inositol (1-16:0, 2-18:1) [vacuolar membrane]

817. 1-phosphatidyl-1D-myo-inositol (1-16:0, 2-18:1) transport, ER membrane-cell envelope (r_3873)
   1-phosphatidyl-1D-myo-inositol (1-16:0, 2-18:1) [endoplasmic reticulum membrane] <-> 1-phosphatidyl-1D-myo-inositol (1-16:0, 2-18:1) [cell envelope]

818. 1-phosphatidyl-1D-myo-inositol (1-16:0, 2-18:1) transport, ER membrane-nucleus (r_3933)
   1-phosphatidyl-1D-myo-inositol (1-16:0, 2-18:1) [endoplasmic reticulum membrane] <-> 1-phosphatidyl-1D-myo-inositol (1-16:0, 2-18:1) [nucleus]

819. 1-phosphatidyl-1D-myo-inositol (1-16:1, 2-18:1) transport, cytoplasm-ER membrane (r_3567)
   1-phosphatidyl-1D-myo-inositol (1-16:1, 2-18:1) [cytoplasm] <-> 1-phosphatidyl-1D-myo-inositol (1-16:1, 2-18:1) [endoplasmic reticulum membrane]

820. 1-phosphatidyl-1D-myo-inositol (1-16:1, 2-18:1) transport, ER membrane-Golgi membrane (r_3810)
   1-phosphatidyl-1D-myo-inositol (1-16:1, 2-18:1) [endoplasmic reticulum membrane] <-> 1-phosphatidyl-1D-myo-inositol (1-16:1, 2-18:1) [Golgi membrane]

821. inositolphosphotransferase (PI (1-16:1, 2-18:1) MIPC-A (C24)) (r_3353)
   mannosylinositol phosphorylceramide A (C24) [Golgi] + 1-phosphatidyl-1D-myo-inositol (1-16:1, 2-18:1) [Golgi membrane] -> inositol phosphomannosylinositol phosphoceramide A (C24) [Golgi] + diglyceride (1-16:1, 2-18:1) [Golgi membrane]
   Genes: IPT1

822. inositolphosphotransferase (PI (1-16:1, 2-18:1) MIPC-A (C26)) (r_3361)
   mannosylinositol phosphorylceramide A (C26) [Golgi] + 1-phosphatidyl-1D-myo-inositol (1-16:1, 2-18:1) [Golgi membrane] -> inositol phosphomannosylinositol phosphoceramide A (C26) [Golgi] + diglyceride (1-16:1, 2-18:1) [Golgi membrane]
   Genes: IPT1

823. inositolphosphotransferase (PI (1-16:1, 2-18:1) MIPC-B' (C24)) (r_3369)
   mannosylinositol phosphorylceramide B' (C24) [Golgi] + 1-phosphatidyl-1D-myo-inositol (1-16:1, 2-18:1) [Golgi membrane] -> inositol phosphomannosylinositol phosphoceramide B' (C24) [Golgi] + diglyceride (1-16:1, 2-18:1) [Golgi membrane]
   Genes: IPT1

824. inositolphosphotransferase (PI (1-16:1, 2-18:1) MIPC-B' (C26)) (r_3377)
   mannosylinositol phosphorylceramide B' (C26) [Golgi] + 1-phosphatidyl-1D-myo-inositol (1-16:1, 2-18:1) [Golgi membrane] -> inositol phosphomannosylinositol phosphoceramide B' (C26) [Golgi] + diglyceride (1-16:1, 2-18:1) [Golgi membrane]
   Genes: IPT1

825. inositolphosphotransferase (PI (1-16:1, 2-18:1) MIPC-B (C24)) (r_3385)
   mannosylinositol phosphorylceramide B (C24) [Golgi] + 1-phosphatidyl-1D-myo-inositol (1-16:1, 2-18:1) [Golgi membrane] -> inositol phosphomannosylinositol phosphoceramide B (C24) [Golgi] + diglyceride (1-16:1, 2-18:1) [Golgi membrane]
   Genes: IPT1

826. inositolphosphotransferase (PI (1-16:1, 2-18:1) MIPC-B (C26)) (r_3393)
   mannosylinositol phosphorylceramide B (C26) [Golgi] + 1-phosphatidyl-1D-myo-inositol (1-16:1, 2-18:1) [Golgi membrane] -> inositol phosphomannosylinositol phosphoceramide B (C26) [Golgi] + diglyceride (1-16:1, 2-18:1) [Golgi membrane]
   Genes: IPT1

827. inositolphosphotransferase (PI (1-16:1, 2-18:1) MIPC-C (C24)) (r_3401)
   mannosylinositol phosphorylceramide C (C24) [Golgi] + 1-phosphatidyl-1D-myo-inositol (1-16:1, 2-18:1) [Golgi membrane] -> inositol phosphomannosylinositol phosphoceramide C (C24) [Golgi] + diglyceride (1-16:1, 2-18:1) [Golgi membrane]
   Genes: IPT1

828. inositolphosphotransferase (PI (1-16:1, 2-18:1) MIPC-C (C26)) (r_3409)
   mannosylinositol phosphorylceramide C (C26) [Golgi] + 1-phosphatidyl-1D-myo-inositol (1-16:1, 2-18:1) [Golgi membrane] -> inositol phosphomannosylinositol phosphoceramide C (C26) [Golgi] + diglyceride (1-16:1, 2-18:1) [Golgi membrane]
   Genes: IPT1

829. inositolphosphotransferase (PI (1-16:1, 2-18:1) MIPC-D (C24)) (r_3417)
   mannosylinositol phosphorylceramide D (C24) [Golgi] + 1-phosphatidyl-1D-myo-inositol (1-16:1, 2-18:1) [Golgi membrane] -> inositol phosphomannosylinositol phosphoceramide D (C24) [Golgi] + diglyceride (1-16:1, 2-18:1) [Golgi membrane]
   Genes: IPT1

830. inositolphosphotransferase (PI (1-16:1, 2-18:1) MIPC-D (C26)) (r_3425)
   mannosylinositol phosphorylceramide D (C26) [Golgi] + 1-phosphatidyl-1D-myo-inositol (1-16:1, 2-18:1) [Golgi membrane] -> inositol phosphomannosylinositol phosphoceramide D (C26) [Golgi] + diglyceride (1-16:1, 2-18:1) [Golgi membrane]
   Genes: IPT1

831. IPC synthase (PI (1-16:1, 2-18:1) ceramide-1 (C24)) (r_3433)
   ceramide-1 (C24) [Golgi] + 1-phosphatidyl-1D-myo-inositol (1-16:1, 2-18:1) [Golgi membrane] -> inositol-P-ceramide A (C24) [Golgi] + diglyceride (1-16:1, 2-18:1) [Golgi membrane]
   Genes: KEI1 and AUR1

832. IPC synthase (PI (1-16:1, 2-18:1) ceramide-1 (C26)) (r_3441)
   ceramide-1 (C26) [Golgi] + 1-phosphatidyl-1D-myo-inositol (1-16:1, 2-18:1) [Golgi membrane] -> inositol-P-ceramide A (C26) [Golgi] + diglyceride (1-16:1, 2-18:1) [Golgi membrane]
   Genes: KEI1 and AUR1

833. IPC synthase (PI (1-16:1, 2-18:1) ceramide-2 (C24)) (r_3465)
   ceramide-2 (C24) [Golgi] + 1-phosphatidyl-1D-myo-inositol (1-16:1, 2-18:1) [Golgi membrane] -> inositol-P-ceramide B (C24) [Golgi] + diglyceride (1-16:1, 2-18:1) [Golgi membrane]
   Genes: KEI1 and AUR1

834. IPC synthase (PI (1-16:1, 2-18:1) ceramide-2 (C26)) (r_3473)
   ceramide-2 (C26) [Golgi] + 1-phosphatidyl-1D-myo-inositol (1-16:1, 2-18:1) [Golgi membrane] -> inositol-P-ceramide B (C26) [Golgi] + diglyceride (1-16:1, 2-18:1) [Golgi membrane]
   Genes: KEI1 and AUR1

835. IPC synthase (PI (1-16:1, 2-18:1) ceramide-4 (C24)) (r_3497)
   ceramide-4 (C24) [Golgi] + 1-phosphatidyl-1D-myo-inositol (1-16:1, 2-18:1) [Golgi membrane] -> inositol-P-ceramide D (C24) [Golgi] + diglyceride (1-16:1, 2-18:1) [Golgi membrane]
   Genes: KEI1 and AUR1

836. IPC synthase (PI (1-16:1, 2-18:1) ceramide-4 (C26)) (r_3505)
   ceramide-4 (C26) [Golgi] + 1-phosphatidyl-1D-myo-inositol (1-16:1, 2-18:1) [Golgi membrane] -> inositol-P-ceramide D (C26) [Golgi] + diglyceride (1-16:1, 2-18:1) [Golgi membrane]
   Genes: KEI1 and AUR1

837. 1-phosphatidyl-1D-myo-inositol (1-16:1, 2-18:1) transport, ER membrane-vacuolar membrane (r_3842)
   1-phosphatidyl-1D-myo-inositol (1-16:1, 2-18:1) [endoplasmic reticulum membrane] <-> 1-phosphatidyl-1D-myo-inositol (1-16:1, 2-18:1) [vacuolar membrane]

838. 1-phosphatidyl-1D-myo-inositol (1-16:1, 2-18:1) transport, ER membrane-cell envelope (r_3874)
   1-phosphatidyl-1D-myo-inositol (1-16:1, 2-18:1) [endoplasmic reticulum membrane] <-> 1-phosphatidyl-1D-myo-inositol (1-16:1, 2-18:1) [cell envelope]

839. 1-phosphatidyl-1D-myo-inositol (1-16:1, 2-18:1) transport, ER membrane-nucleus (r_3934)
   1-phosphatidyl-1D-myo-inositol (1-16:1, 2-18:1) [endoplasmic reticulum membrane] <-> 1-phosphatidyl-1D-myo-inositol (1-16:1, 2-18:1) [nucleus]

840. 1-phosphatidyl-1D-myo-inositol (1-18:0, 2-18:1) transport, cytoplasm-ER membrane (r_3568)
   1-phosphatidyl-1D-myo-inositol (1-18:0, 2-18:1) [cytoplasm] <-> 1-phosphatidyl-1D-myo-inositol (1-18:0, 2-18:1) [endoplasmic reticulum membrane]

841. 1-phosphatidyl-1D-myo-inositol (1-18:0, 2-18:1) transport, ER membrane-Golgi membrane (r_3811)
   1-phosphatidyl-1D-myo-inositol (1-18:0, 2-18:1) [endoplasmic reticulum membrane] <-> 1-phosphatidyl-1D-myo-inositol (1-18:0, 2-18:1) [Golgi membrane]

842. inositolphosphotransferase (PI (1-18:0, 2-18:1) MIPC-A (C24)) (r_3354)
   mannosylinositol phosphorylceramide A (C24) [Golgi] + 1-phosphatidyl-1D-myo-inositol (1-18:0, 2-18:1) [Golgi membrane] -> inositol phosphomannosylinositol phosphoceramide A (C24) [Golgi] + diglyceride (1-18:0, 2-18:1) [Golgi membrane]
   Genes: IPT1

843. inositolphosphotransferase (PI (1-18:0, 2-18:1) MIPC-A (C26)) (r_3362)
   mannosylinositol phosphorylceramide A (C26) [Golgi] + 1-phosphatidyl-1D-myo-inositol (1-18:0, 2-18:1) [Golgi membrane] -> inositol phosphomannosylinositol phosphoceramide A (C26) [Golgi] + diglyceride (1-18:0, 2-18:1) [Golgi membrane]
   Genes: IPT1

844. inositolphosphotransferase (PI (1-18:0, 2-18:1) MIPC-B' (C24)) (r_3370)
   mannosylinositol phosphorylceramide B' (C24) [Golgi] + 1-phosphatidyl-1D-myo-inositol (1-18:0, 2-18:1) [Golgi membrane] -> inositol phosphomannosylinositol phosphoceramide B' (C24) [Golgi] + diglyceride (1-18:0, 2-18:1) [Golgi membrane]
   Genes: IPT1

845. inositolphosphotransferase (PI (1-18:0, 2-18:1) MIPC-B' (C26)) (r_3378)
   mannosylinositol phosphorylceramide B' (C26) [Golgi] + 1-phosphatidyl-1D-myo-inositol (1-18:0, 2-18:1) [Golgi membrane] -> inositol phosphomannosylinositol phosphoceramide B' (C26) [Golgi] + diglyceride (1-18:0, 2-18:1) [Golgi membrane]
   Genes: IPT1

846. inositolphosphotransferase (PI (1-18:0, 2-18:1) MIPC-B (C24)) (r_3386)
   mannosylinositol phosphorylceramide B (C24) [Golgi] + 1-phosphatidyl-1D-myo-inositol (1-18:0, 2-18:1) [Golgi membrane] -> inositol phosphomannosylinositol phosphoceramide B (C24) [Golgi] + diglyceride (1-18:0, 2-18:1) [Golgi membrane]
   Genes: IPT1

847. inositolphosphotransferase (PI (1-18:0, 2-18:1) MIPC-B (C26)) (r_3394)
   mannosylinositol phosphorylceramide B (C26) [Golgi] + 1-phosphatidyl-1D-myo-inositol (1-18:0, 2-18:1) [Golgi membrane] -> inositol phosphomannosylinositol phosphoceramide B (C26) [Golgi] + diglyceride (1-18:0, 2-18:1) [Golgi membrane]
   Genes: IPT1

848. inositolphosphotransferase (PI (1-18:0, 2-18:1) MIPC-C (C24)) (r_3402)
   mannosylinositol phosphorylceramide C (C24) [Golgi] + 1-phosphatidyl-1D-myo-inositol (1-18:0, 2-18:1) [Golgi membrane] -> inositol phosphomannosylinositol phosphoceramide C (C24) [Golgi] + diglyceride (1-18:0, 2-18:1) [Golgi membrane]
   Genes: IPT1

849. inositolphosphotransferase (PI (1-18:0, 2-18:1) MIPC-C (C26)) (r_3410)
   mannosylinositol phosphorylceramide C (C26) [Golgi] + 1-phosphatidyl-1D-myo-inositol (1-18:0, 2-18:1) [Golgi membrane] -> inositol phosphomannosylinositol phosphoceramide C (C26) [Golgi] + diglyceride (1-18:0, 2-18:1) [Golgi membrane]
   Genes: IPT1

850. inositolphosphotransferase (PI (1-18:0, 2-18:1) MIPC-D (C24)) (r_3418)
   mannosylinositol phosphorylceramide D (C24) [Golgi] + 1-phosphatidyl-1D-myo-inositol (1-18:0, 2-18:1) [Golgi membrane] -> inositol phosphomannosylinositol phosphoceramide D (C24) [Golgi] + diglyceride (1-18:0, 2-18:1) [Golgi membrane]
   Genes: IPT1

851. inositolphosphotransferase (PI (1-18:0, 2-18:1) MIPC-D (C26)) (r_3426)
   mannosylinositol phosphorylceramide D (C26) [Golgi] + 1-phosphatidyl-1D-myo-inositol (1-18:0, 2-18:1) [Golgi membrane] -> inositol phosphomannosylinositol phosphoceramide D (C26) [Golgi] + diglyceride (1-18:0, 2-18:1) [Golgi membrane]
   Genes: IPT1

852. IPC synthase (PI (1-18:0, 2-18:1) ceramide-1 (C24)) (r_3434)
   ceramide-1 (C24) [Golgi] + 1-phosphatidyl-1D-myo-inositol (1-18:0, 2-18:1) [Golgi membrane] -> inositol-P-ceramide A (C24) [Golgi] + diglyceride (1-18:0, 2-18:1) [Golgi membrane]
   Genes: KEI1 and AUR1

853. IPC synthase (PI (1-18:0, 2-18:1) ceramide-1 (C26)) (r_3442)
   ceramide-1 (C26) [Golgi] + 1-phosphatidyl-1D-myo-inositol (1-18:0, 2-18:1) [Golgi membrane] -> inositol-P-ceramide A (C26) [Golgi] + diglyceride (1-18:0, 2-18:1) [Golgi membrane]
   Genes: KEI1 and AUR1

854. IPC synthase (PI (1-18:0, 2-18:1) ceramide-2 (C24)) (r_3466)
   ceramide-2 (C24) [Golgi] + 1-phosphatidyl-1D-myo-inositol (1-18:0, 2-18:1) [Golgi membrane] -> inositol-P-ceramide B (C24) [Golgi] + diglyceride (1-18:0, 2-18:1) [Golgi membrane]
   Genes: KEI1 and AUR1

855. IPC synthase (PI (1-18:0, 2-18:1) ceramide-2 (C26)) (r_3474)
   ceramide-2 (C26) [Golgi] + 1-phosphatidyl-1D-myo-inositol (1-18:0, 2-18:1) [Golgi membrane] -> inositol-P-ceramide B (C26) [Golgi] + diglyceride (1-18:0, 2-18:1) [Golgi membrane]
   Genes: KEI1 and AUR1

856. IPC synthase (PI (1-18:0, 2-18:1) ceramide-4 (C24)) (r_3498)
   ceramide-4 (C24) [Golgi] + 1-phosphatidyl-1D-myo-inositol (1-18:0, 2-18:1) [Golgi membrane] -> inositol-P-ceramide D (C24) [Golgi] + diglyceride (1-18:0, 2-18:1) [Golgi membrane]
   Genes: KEI1 and AUR1

857. IPC synthase (PI (1-18:0, 2-18:1) ceramide-4 (C26)) (r_3506)
   ceramide-4 (C26) [Golgi] + 1-phosphatidyl-1D-myo-inositol (1-18:0, 2-18:1) [Golgi membrane] -> inositol-P-ceramide D (C26) [Golgi] + diglyceride (1-18:0, 2-18:1) [Golgi membrane]
   Genes: KEI1 and AUR1

858. 1-phosphatidyl-1D-myo-inositol (1-18:0, 2-18:1) transport, ER membrane-vacuolar membrane (r_3843)
   1-phosphatidyl-1D-myo-inositol (1-18:0, 2-18:1) [endoplasmic reticulum membrane] <-> 1-phosphatidyl-1D-myo-inositol (1-18:0, 2-18:1) [vacuolar membrane]

859. 1-phosphatidyl-1D-myo-inositol (1-18:0, 2-18:1) transport, ER membrane-cell envelope (r_3875)
   1-phosphatidyl-1D-myo-inositol (1-18:0, 2-18:1) [endoplasmic reticulum membrane] <-> 1-phosphatidyl-1D-myo-inositol (1-18:0, 2-18:1) [cell envelope]

860. 1-phosphatidyl-1D-myo-inositol (1-18:0, 2-18:1) transport, ER membrane-nucleus (r_3935)
   1-phosphatidyl-1D-myo-inositol (1-18:0, 2-18:1) [endoplasmic reticulum membrane] <-> 1-phosphatidyl-1D-myo-inositol (1-18:0, 2-18:1) [nucleus]

861. 1-phosphatidyl-1D-myo-inositol (1-18:1, 2-18:1) transport, cytoplasm-ER membrane (r_3569)
   1-phosphatidyl-1D-myo-inositol (1-18:1, 2-18:1) [cytoplasm] <-> 1-phosphatidyl-1D-myo-inositol (1-18:1, 2-18:1) [endoplasmic reticulum membrane]

862. 1-phosphatidyl-1D-myo-inositol (1-18:1, 2-18:1) transport, ER membrane-Golgi membrane (r_3812)
   1-phosphatidyl-1D-myo-inositol (1-18:1, 2-18:1) [endoplasmic reticulum membrane] <-> 1-phosphatidyl-1D-myo-inositol (1-18:1, 2-18:1) [Golgi membrane]

863. inositolphosphotransferase (PI (1-18:1, 2-18:1) MIPC-A (C24)) (r_3355)
   mannosylinositol phosphorylceramide A (C24) [Golgi] + 1-phosphatidyl-1D-myo-inositol (1-18:1, 2-18:1) [Golgi membrane] -> inositol phosphomannosylinositol phosphoceramide A (C24) [Golgi] + diglyceride (1-18:1, 2-18:1) [Golgi membrane]
   Genes: IPT1

864. inositolphosphotransferase (PI (1-18:1, 2-18:1) MIPC-A (C26)) (r_3363)
   mannosylinositol phosphorylceramide A (C26) [Golgi] + 1-phosphatidyl-1D-myo-inositol (1-18:1, 2-18:1) [Golgi membrane] -> inositol phosphomannosylinositol phosphoceramide A (C26) [Golgi] + diglyceride (1-18:1, 2-18:1) [Golgi membrane]
   Genes: IPT1

865. inositolphosphotransferase (PI (1-18:1, 2-18:1) MIPC-B' (C24)) (r_3371)
   mannosylinositol phosphorylceramide B' (C24) [Golgi] + 1-phosphatidyl-1D-myo-inositol (1-18:1, 2-18:1) [Golgi membrane] -> inositol phosphomannosylinositol phosphoceramide B' (C24) [Golgi] + diglyceride (1-18:1, 2-18:1) [Golgi membrane]
   Genes: IPT1

866. inositolphosphotransferase (PI (1-18:1, 2-18:1) MIPC-B' (C26)) (r_3379)
   mannosylinositol phosphorylceramide B' (C26) [Golgi] + 1-phosphatidyl-1D-myo-inositol (1-18:1, 2-18:1) [Golgi membrane] -> inositol phosphomannosylinositol phosphoceramide B' (C26) [Golgi] + diglyceride (1-18:1, 2-18:1) [Golgi membrane]
   Genes: IPT1

867. inositolphosphotransferase (PI (1-18:1, 2-18:1) MIPC-B (C24)) (r_3387)
   mannosylinositol phosphorylceramide B (C24) [Golgi] + 1-phosphatidyl-1D-myo-inositol (1-18:1, 2-18:1) [Golgi membrane] -> inositol phosphomannosylinositol phosphoceramide B (C24) [Golgi] + diglyceride (1-18:1, 2-18:1) [Golgi membrane]
   Genes: IPT1

868. inositolphosphotransferase (PI (1-18:1, 2-18:1) MIPC-B (C26)) (r_3395)
   mannosylinositol phosphorylceramide B (C26) [Golgi] + 1-phosphatidyl-1D-myo-inositol (1-18:1, 2-18:1) [Golgi membrane] -> inositol phosphomannosylinositol phosphoceramide B (C26) [Golgi] + diglyceride (1-18:1, 2-18:1) [Golgi membrane]
   Genes: IPT1

869. inositolphosphotransferase (PI (1-18:1, 2-18:1) MIPC-C (C24)) (r_3403)
   mannosylinositol phosphorylceramide C (C24) [Golgi] + 1-phosphatidyl-1D-myo-inositol (1-18:1, 2-18:1) [Golgi membrane] -> inositol phosphomannosylinositol phosphoceramide C (C24) [Golgi] + diglyceride (1-18:1, 2-18:1) [Golgi membrane]
   Genes: IPT1

870. inositolphosphotransferase (PI (1-18:1, 2-18:1) MIPC-C (C26)) (r_3411)
   mannosylinositol phosphorylceramide C (C26) [Golgi] + 1-phosphatidyl-1D-myo-inositol (1-18:1, 2-18:1) [Golgi membrane] -> inositol phosphomannosylinositol phosphoceramide C (C26) [Golgi] + diglyceride (1-18:1, 2-18:1) [Golgi membrane]
   Genes: IPT1

871. inositolphosphotransferase (PI (1-18:1, 2-18:1) MIPC-D (C24)) (r_3419)
   mannosylinositol phosphorylceramide D (C24) [Golgi] + 1-phosphatidyl-1D-myo-inositol (1-18:1, 2-18:1) [Golgi membrane] -> inositol phosphomannosylinositol phosphoceramide D (C24) [Golgi] + diglyceride (1-18:1, 2-18:1) [Golgi membrane]
   Genes: IPT1

872. inositolphosphotransferase (PI (1-18:1, 2-18:1) MIPC-D (C26)) (r_3427)
   mannosylinositol phosphorylceramide D (C26) [Golgi] + 1-phosphatidyl-1D-myo-inositol (1-18:1, 2-18:1) [Golgi membrane] -> inositol phosphomannosylinositol phosphoceramide D (C26) [Golgi] + diglyceride (1-18:1, 2-18:1) [Golgi membrane]
   Genes: IPT1

873. IPC synthase (PI (1-18:1, 2-18:1) ceramide-1 (C24)) (r_3435)
   ceramide-1 (C24) [Golgi] + 1-phosphatidyl-1D-myo-inositol (1-18:1, 2-18:1) [Golgi membrane] -> inositol-P-ceramide A (C24) [Golgi] + diglyceride (1-18:1, 2-18:1) [Golgi membrane]
   Genes: KEI1 and AUR1

874. IPC synthase (PI (1-18:1, 2-18:1) ceramide-1 (C26)) (r_3443)
   ceramide-1 (C26) [Golgi] + 1-phosphatidyl-1D-myo-inositol (1-18:1, 2-18:1) [Golgi membrane] -> inositol-P-ceramide A (C26) [Golgi] + diglyceride (1-18:1, 2-18:1) [Golgi membrane]
   Genes: KEI1 and AUR1

875. IPC synthase (PI (1-18:1, 2-18:1) ceramide-2 (C24)) (r_3467)
   ceramide-2 (C24) [Golgi] + 1-phosphatidyl-1D-myo-inositol (1-18:1, 2-18:1) [Golgi membrane] -> inositol-P-ceramide B (C24) [Golgi] + diglyceride (1-18:1, 2-18:1) [Golgi membrane]
   Genes: KEI1 and AUR1

876. IPC synthase (PI (1-18:1, 2-18:1) ceramide-2 (C26)) (r_3475)
   ceramide-2 (C26) [Golgi] + 1-phosphatidyl-1D-myo-inositol (1-18:1, 2-18:1) [Golgi membrane] -> inositol-P-ceramide B (C26) [Golgi] + diglyceride (1-18:1, 2-18:1) [Golgi membrane]
   Genes: KEI1 and AUR1

877. IPC synthase (PI (1-18:1, 2-18:1) ceramide-4 (C24)) (r_3499)
   ceramide-4 (C24) [Golgi] + 1-phosphatidyl-1D-myo-inositol (1-18:1, 2-18:1) [Golgi membrane] -> inositol-P-ceramide D (C24) [Golgi] + diglyceride (1-18:1, 2-18:1) [Golgi membrane]
   Genes: KEI1 and AUR1